iSF_1195 (pascalaldo/bigg_models_data): Cell Envelope Biosynthesis
Organism: an organism or community that the file does not name
132 reactions and 50 genes.

reaction | equation | compartment | EC | gene rule | PMID
3OAR40: 3-oxoacyl-[acyl-carrier-protein] reductase (n-C4:0) | H+ + Nicotinamide adenine dinucleotide phosphate - reduced + Acetoacetyl-ACP <=> Nicotinamide adenine dinucleotide phosphate + (3R)-3-Hydroxyacyl-[acyl-carrier protein] | cytosol | 1.1.1.100 | SF1097 | -
3HAD40: 3-hydroxyacyl-[acyl-carrier-protein] dehydratase (n-C4:0) | (3R)-3-Hydroxyacyl-[acyl-carrier protein] => But-2-enoyl-[acyl-carrier protein] + H2O | cytosol | 4.2.1.58 | SF0954 or SF0170 | -
EAR40x: enoyl-[acyl-carrier-protein] reductase (NADH) (n-C4:0) | H+ + But-2-enoyl-[acyl-carrier protein] + Nicotinamide adenine dinucleotide - reduced => Nicotinamide adenine dinucleotide + Butyryl-ACP (n-C4:0ACP) | cytosol | 2.3.1.- | SF1293 | -
3OAS60: 3-oxoacyl-[acyl-carrier-protein] synthase (n-C6:0) | H+ + Malonyl-[acyl-carrier protein] + Butyryl-ACP (n-C4:0ACP) => CO2 + acyl carrier protein + 3-Oxohexanoyl-[acyl-carrier protein] | cytosol | 2.3.1.86 | SF1099 or SF2399 | -
3OAR60: 3-oxoacyl-[acyl-carrier-protein] reductase (n-C6:0) | 3-Oxohexanoyl-[acyl-carrier protein] + Nicotinamide adenine dinucleotide phosphate - reduced + H+ <=> (R)-3-Hydroxyhexanoyl-[acyl-carrier protein] + Nicotinamide adenine dinucleotide phosphate | cytosol | 1.1.1.100, 2.3.1.-, 2.3.1.85 | SF1097 | -
3HAD60: 3-hydroxyacyl-[acyl-carrier-protein] dehydratase (n-C6:0) | (R)-3-Hydroxyhexanoyl-[acyl-carrier protein] => trans-Hex-2-enoyl-[acyl-carrier protein] + H2O | cytosol | 2.3.1.-, 2.3.1.85, 2.3.1.86 | SF0954 or SF0170 | -
EAR60x: enoyl-[acyl-carrier-protein] reductase (NADH) (n-C6:0) | H+ + trans-Hex-2-enoyl-[acyl-carrier protein] + Nicotinamide adenine dinucleotide - reduced => Nicotinamide adenine dinucleotide + Hexanoyl-ACP (n-C6:0ACP) | cytosol | 2.3.1.- | SF1293 | -
3OAS80: 3-oxoacyl-[acyl-carrier-protein] synthase (n-C8:0) | H+ + Malonyl-[acyl-carrier protein] + Hexanoyl-ACP (n-C6:0ACP) => 3-Oxooctanoyl-[acyl-carrier protein] + acyl carrier protein + CO2 | cytosol | 2.3.1.86 | SF2399 or SF1099 | -
3OAR80: 3-oxoacyl-[acyl-carrier-protein] reductase (n-C8:0) | 3-Oxooctanoyl-[acyl-carrier protein] + H+ + Nicotinamide adenine dinucleotide phosphate - reduced <=> (R)-3-Hydroxyoctanoyl-[acyl-carrier protein] + Nicotinamide adenine dinucleotide phosphate | cytosol | 1.1.1.100, 2.3.1.-, 2.3.1.85 | SF1097 | -
3HAD80: 3-hydroxyacyl-[acyl-carrier-protein] dehydratase (n-C8:0) | (R)-3-Hydroxyoctanoyl-[acyl-carrier protein] => H2O + trans-Oct-2-enoyl-[acyl-carrier protein] | cytosol | 2.3.1.-, 2.3.1.85, 2.3.1.86 | SF0954 or SF0170 | -
EAR80x: enoyl-[acyl-carrier-protein] reductase (NADH) (n-C8:0) | H+ + trans-Oct-2-enoyl-[acyl-carrier protein] + Nicotinamide adenine dinucleotide - reduced => Octanoyl-ACP (n-C8:0ACP) + Nicotinamide adenine dinucleotide | cytosol | 2.3.1.- | SF1293 | -
3OAS100: 3-oxoacyl-[acyl-carrier-protein] synthase (n-C10:0) | Octanoyl-ACP (n-C8:0ACP) + H+ + Malonyl-[acyl-carrier protein] => CO2 + 3-Oxodecanoyl-[acyl-carrier protein] + acyl carrier protein | cytosol | 2.3.1.86 | SF2399 or SF1099 | -
3OAR100: 3-oxoacyl-[acyl-carrier-protein] reductase (n-C10:0) | H+ + 3-Oxodecanoyl-[acyl-carrier protein] + Nicotinamide adenine dinucleotide phosphate - reduced <=> (R)-3-Hydroxydecanoyl-[acyl-carrier protein] + Nicotinamide adenine dinucleotide phosphate | cytosol | 1.1.1.100, 2.3.1.-, 2.3.1.85 | SF1097 | -
3HAD100: 3-hydroxyacyl-[acyl-carrier-protein] dehydratase (n-C10:0) | (R)-3-Hydroxydecanoyl-[acyl-carrier protein] => trans-Dec-2-enoyl-[acyl-carrier protein] + H2O | cytosol | 2.3.1.-, 2.3.1.85, 2.3.1.86 | SF0954 or SF0170 | -
EAR100x: enoyl-[acyl-carrier-protein] reductase (NADH) (n-C10:0) | H+ + trans-Dec-2-enoyl-[acyl-carrier protein] + Nicotinamide adenine dinucleotide - reduced => Nicotinamide adenine dinucleotide + Decanoyl-ACP (n-C10:0ACP) | cytosol | 2.3.1.- | SF1293 | -
3OAS120: 3-oxoacyl-[acyl-carrier-protein] synthase (n-C12:0) | Decanoyl-ACP (n-C10:0ACP) + Malonyl-[acyl-carrier protein] + H+ => acyl carrier protein + CO2 + 3-Oxododecanoyl-[acyl-carrier protein] | cytosol | 2.3.1.86 | SF1099 or SF2399 | -
3OAR120: 3-oxoacyl-[acyl-carrier-protein] reductase (n-C12:0) | H+ + Nicotinamide adenine dinucleotide phosphate - reduced + 3-Oxododecanoyl-[acyl-carrier protein] <=> Nicotinamide adenine dinucleotide phosphate + (R)-3-Hydroxydodecanoyl-[acyl-carrier protein] | cytosol | 1.1.1.100, 2.3.1.-, 2.3.1.85 | SF1097 | -
3HAD120: 3-hydroxyacyl-[acyl-carrier-protein] dehydratase (n-C12:0) | (R)-3-Hydroxydodecanoyl-[acyl-carrier protein] => trans-Dodec-2-enoyl-[acyl-carrier protein] + H2O | cytosol | 2.3.1.-, 2.3.1.85, 2.3.1.86 | SF0170 or SF0954 | -
EAR120x: enoyl-[acyl-carrier-protein] reductase (NADH) (n-C12:0) | H+ + trans-Dodec-2-enoyl-[acyl-carrier protein] + Nicotinamide adenine dinucleotide - reduced => Dodecanoyl-ACP (n-C12:0ACP) + Nicotinamide adenine dinucleotide | cytosol | 2.3.1.- | SF1293 | -
3OAS140: 3-oxoacyl-[acyl-carrier-protein] synthase (n-C14:0) | H+ + Malonyl-[acyl-carrier protein] + Dodecanoyl-ACP (n-C12:0ACP) => 3-Oxotetradecanoyl-[acyl-carrier protein] + CO2 + acyl carrier protein | cytosol | 2.3.1.86 | SF2399 or SF1099 | -
3OAR140: 3-oxoacyl-[acyl-carrier-protein] reductase (n-C14:0) | 3-Oxotetradecanoyl-[acyl-carrier protein] + H+ + Nicotinamide adenine dinucleotide phosphate - reduced <=> Nicotinamide adenine dinucleotide phosphate + (R)-3-Hydroxytetradecanoyl-[acyl-carrier protein] | cytosol | 1.1.1.100, 2.3.1.-, 2.3.1.85 | SF1097 | -
3HAD140: 3-hydroxyacyl-[acyl-carrier-protein] dehydratase (n-C14:0) | (R)-3-Hydroxytetradecanoyl-[acyl-carrier protein] => trans-Tetradec-2-enoyl-[acyl-carrier protein] + H2O | cytosol | 2.3.1.-, 2.3.1.85, 2.3.1.86 | SF0954 or SF0170 | -
EAR140x: enoyl-[acyl-carrier-protein] reductase (NADH) (n-C14:0) | trans-Tetradec-2-enoyl-[acyl-carrier protein] + H+ + Nicotinamide adenine dinucleotide - reduced => Myristoyl-ACP (n-C14:0ACP) + Nicotinamide adenine dinucleotide | cytosol | 2.3.1.- | SF1293 | -
3OAS160: 3-oxoacyl-[acyl-carrier-protein] synthase (n-C16:0) | H+ + Myristoyl-ACP (n-C14:0ACP) + Malonyl-[acyl-carrier protein] => CO2 + acyl carrier protein + 3-Oxohexadecanoyl-[acyl-carrier protein] | cytosol | 2.3.1.86 | SF2399 or SF1099 | -
3OAR160: 3-oxoacyl-[acyl-carrier-protein] reductase (n-C16:0) | H+ + 3-Oxohexadecanoyl-[acyl-carrier protein] + Nicotinamide adenine dinucleotide phosphate - reduced <=> Nicotinamide adenine dinucleotide phosphate + R-3-hydroxypalmitoyl-[acyl-carrier protein] | cytosol | 1.1.1.100, 2.3.1.-, 2.3.1.85 | SF1097 | -
3HAD160: 3-hydroxyacyl-[acyl-carrier-protein] dehydratase (n-C16:0) | R-3-hydroxypalmitoyl-[acyl-carrier protein] => trans-Hexadec-2-enoyl-[acyl-carrier protein] + H2O | cytosol | 2.3.1.-, 2.3.1.85, 2.3.1.86 | SF0954 or SF0170 | -
EAR160x: enoyl-[acyl-carrier-protein] reductase (NADH) (n-C16:0) | trans-Hexadec-2-enoyl-[acyl-carrier protein] + H+ + Nicotinamide adenine dinucleotide - reduced => Palmitoyl-ACP (n-C16:0ACP) + Nicotinamide adenine dinucleotide | cytosol | 1.3.1.9 | SF1293 | -
3OAS180: 3-oxoacyl-[acyl-carrier-protein] synthase (n-C18:0) | Palmitoyl-ACP (n-C16:0ACP) + H+ + Malonyl-[acyl-carrier protein] => CO2 + acyl carrier protein + 3-Oxooctadecanoyl-[acyl-carrier protein] | cytosol | 2.3.1.41 | SF1099 or SF2399 | -
3OAR180: 3-oxoacyl-[acyl-carrier-protein] reductase (n-C18:0) | H+ + Nicotinamide adenine dinucleotide phosphate - reduced + 3-Oxooctadecanoyl-[acyl-carrier protein] <=> (R)-3-Hydroxyoctadecanoyl-[acyl-carrier protein] + Nicotinamide adenine dinucleotide phosphate | cytosol | 1.1.1.100 | SF1097 | -
3HAD180: 3-hydroxyacyl-[acyl-carrier-protein] dehydratase (n-C18:0) | (R)-3-Hydroxyoctadecanoyl-[acyl-carrier protein] => H2O + trans-octadec-2-enoyl-[acyl-carrier protein] | cytosol | 2.3.1.-, 4.2.1.-, 4.2.1.61 | SF0954 or SF0170 | -
EAR180x: enoyl-[acyl-carrier-protein] reductase (NADH) (n-C18:0) | H+ + Nicotinamide adenine dinucleotide - reduced + trans-octadec-2-enoyl-[acyl-carrier protein] => Octadecanoyl-ACP (n-C18:0ACP) + Nicotinamide adenine dinucleotide | cytosol | 1.3.1.9 | SF1293 | -
EAR180y: enoyl-[acyl-carrier-protein] reductase (NADPH) (n-C18:0) | H+ + Nicotinamide adenine dinucleotide phosphate - reduced + trans-octadec-2-enoyl-[acyl-carrier protein] => Octadecanoyl-ACP (n-C18:0ACP) + Nicotinamide adenine dinucleotide phosphate | cytosol | 1.3.1.10 | SF1293 | -
AACPS1: acyl-[acyl-carrier-protein] synthetase (n-C14:0) | tetradecanoate (n-C14:0) + ATP + acyl carrier protein => Myristoyl-ACP (n-C14:0ACP) + Diphosphate + AMP | cytosol | 6.2.1.20 | SF2846 and SF1098 | -
FA140ACPHi: fatty-acyl-ACP hydrolase | Myristoyl-ACP (n-C14:0ACP) + H2O => H+ + tetradecanoate (n-C14:0) + acyl carrier protein | cytosol | 3.1.2.14 | acpH | -
AACPS2: acyl-[acyl-carrier-protein] synthetase  (n-C14:1) | ATP + acyl carrier protein + tetradecenoate (n-C14:1) => cis-tetradec-7-enoyl-[acyl-carrier protein] (n-C14:1) + Diphosphate + AMP | cytosol | 6.2.1.20 | SF2846 and SF1098 | -
3OAS161: 3-oxoacyl-[acyl-carrier-protein] synthase (n-C16:1) | H+ + Malonyl-[acyl-carrier protein] + cis-tetradec-7-enoyl-[acyl-carrier protein] (n-C14:1) => CO2 + 3-oxo-cis-palm-9-eoyl-[acyl-carrier protein] + acyl carrier protein | cytosol | 2.3.1.41 | SF2399 | -
3OAR161: 3-oxoacyl-[acyl-carrier-protein] reductase (n-C16:1) | H+ + 3-oxo-cis-palm-9-eoyl-[acyl-carrier protein] + Nicotinamide adenine dinucleotide phosphate - reduced => (R)-3-hydroxy-cis-palm-9-eoyl-[acyl-carrier protein] + Nicotinamide adenine dinucleotide phosphate | cytosol | 1.1.1.100 | SF1097 | -
3HAD161: 3-hydroxyacyl-[acyl-carrier-protein] dehydratase (n-C16:1) | (R)-3-hydroxy-cis-palm-9-eoyl-[acyl-carrier protein] => H2O + trans-3-cis-9-palmitoleoyl-[acyl-carrier protein] | cytosol | 4.2.1.61 | SF0170 or SF0954 | -
EAR161x: enoyl-[acyl-carrier-protein] reductase (NADH) (n-C16:1) | H+ + trans-3-cis-9-palmitoleoyl-[acyl-carrier protein] + Nicotinamide adenine dinucleotide - reduced => cis-hexadec-9-enoyl-[acyl-carrier protein] (n-C16:1) + Nicotinamide adenine dinucleotide | cytosol | 1.3.1.9 | SF1293 | -
3OAS181: 3-oxoacyl-[acyl-carrier-protein] synthase (n-C18:1) | cis-hexadec-9-enoyl-[acyl-carrier protein] (n-C16:1) + H+ + Malonyl-[acyl-carrier protein] => CO2 + 3-oxo-cis-vacc-11-enoyl-[acyl-carrier protein] + acyl carrier protein | cytosol | 2.3.1.179 | SF1099 | -
3OAR181: 3-oxoacyl-[acyl-carrier-protein] reductase (n-C18:1) | H+ + 3-oxo-cis-vacc-11-enoyl-[acyl-carrier protein] + Nicotinamide adenine dinucleotide phosphate - reduced => Nicotinamide adenine dinucleotide phosphate + (R)-3-hydroxy-cis-vacc-11-enoyl-[acyl-carrier protein] | cytosol | 1.1.1.100 | SF1097 | -
3HAD181: 3-hydroxyacyl-[acyl-carrier-protein] dehydratase (n-C18:1) | (R)-3-hydroxy-cis-vacc-11-enoyl-[acyl-carrier protein] => H2O + trans-3-cis-11-vacceoyl-[acyl-carrier protein] | cytosol | 4.2.1.61 | SF0954 or SF0170 | -
EAR181x: enoyl-[acyl-carrier-protein] reductase (NADH) (n-C18:1) | H+ + trans-3-cis-11-vacceoyl-[acyl-carrier protein] + Nicotinamide adenine dinucleotide - reduced => cis-octadec-11-enoyl-[acyl-carrier protein] (n-C18:1) + Nicotinamide adenine dinucleotide | cytosol | 1.3.1.9 | SF1293 | -
EAR181y: enoyl-[acyl-carrier-protein] reductase (NADPH) (n-C18:1) | H+ + Nicotinamide adenine dinucleotide phosphate - reduced + trans-3-cis-11-vacceoyl-[acyl-carrier protein] => cis-octadec-11-enoyl-[acyl-carrier protein] (n-C18:1) + Nicotinamide adenine dinucleotide phosphate | cytosol | 1.3.1.10 | SF1293 | -
AACPS3: acyl-[acyl-carrier-protein] synthetase  (n-C16:0) | Hexadecanoate (n-C16:0) + ATP + acyl carrier protein => Palmitoyl-ACP (n-C16:0ACP) + Diphosphate + AMP | cytosol | 6.2.1.20 | SF2846 and SF1098 | -
FA160ACPHi: fatty-acyl-ACP hydrolase | Palmitoyl-ACP (n-C16:0ACP) + H2O => Hexadecanoate (n-C16:0) + acyl carrier protein + H+ | cytosol | 3.1.2.14 | acpH | -
AACPS4: acyl-[acyl-carrier-protein] synthetase  (n-C16:1) | Hexadecenoate (n-C16:1) + ATP + acyl carrier protein => cis-hexadec-9-enoyl-[acyl-carrier protein] (n-C16:1) + Diphosphate + AMP | cytosol | - | SF2846 and SF1098 | -
FA161ACPHi: fatty-acyl-ACP hydrolase | cis-hexadec-9-enoyl-[acyl-carrier protein] (n-C16:1) + H2O => H+ + Hexadecenoate (n-C16:1) + acyl carrier protein | cytosol | 3.1.2.14 | acpH | -
AACPS5: acyl-[acyl-carrier-protein] synthetase  (n-C18:1) | ATP + octadecenoate (n-C18:1) + acyl carrier protein => Diphosphate + cis-octadec-11-enoyl-[acyl-carrier protein] (n-C18:1) + AMP | cytosol | - | SF2846 and SF1098 | -
AACPS6: acyl-[acyl-carrier-protein] synthetase  (n-C18:0) | octadecanoate (n-C18:0) + ATP + acyl carrier protein => Octadecanoyl-ACP (n-C18:0ACP) + Diphosphate + AMP | cytosol | 6.2.1.20 | SF2846 and SF1098 | -
AACPS7: acyl-[acyl-carrier-protein] synthetase  (n-C12:0) | Dodecanoate (n-C12:0) + ATP + acyl carrier protein => AMP + Diphosphate + Dodecanoyl-ACP (n-C12:0ACP) | cytosol | 6.2.1. | SF2846 and SF1098 | -
FA120ACPHi: fatty-acyl-ACP hydrolase | H2O + Dodecanoyl-ACP (n-C12:0ACP) => H+ + Dodecanoate (n-C12:0) + acyl carrier protein | cytosol | 3.1.2.21 | acpH | -
AACPS8: acyl-[acyl-carrier-protein] synthetase  (n-C10:0) | ATP + acyl carrier protein + Decanoate (n-C10:0) => Decanoyl-ACP (n-C10:0ACP) + Diphosphate + AMP | cytosol | 6.2.1.20 | SF2846 and SF1098 | -
FA100ACPHi: fatty-acyl-ACP hydrolase | Decanoyl-ACP (n-C10:0ACP) + H2O => acyl carrier protein + H+ + Decanoate (n-C10:0) | cytosol | 3.1.2.21 | acpH | -
AACPS9: acyl-[acyl-carrier-protein] synthetase  (n-C8:0) | octanoate (n-C8:0) + ATP + acyl carrier protein => Octanoyl-ACP (n-C8:0ACP) + Diphosphate + AMP | cytosol | 6.2.1. | SF2846 and SF1098 | -
FA80ACPHi: fatty-acyl-ACP hydrolase | Octanoyl-ACP (n-C8:0ACP) + H2O => H+ + octanoate (n-C8:0) + acyl carrier protein | cytosol | 3.1.2.21 | acpH | -
EAR161y: enoyl-[acyl-carrier-protein] reductase (NADPH) (n-C16:1) | H+ + trans-3-cis-9-palmitoleoyl-[acyl-carrier protein] + Nicotinamide adenine dinucleotide phosphate - reduced => cis-hexadec-9-enoyl-[acyl-carrier protein] (n-C16:1) + Nicotinamide adenine dinucleotide phosphate | cytosol | 1.3.1.10 | SF1293 | -
FA141ACPHi: fatty-acyl-ACP hydrolase | cis-tetradec-7-enoyl-[acyl-carrier protein] (n-C14:1) + H2O => H+ + acyl carrier protein + tetradecenoate (n-C14:1) | cytosol | 3.1.2.14 | acpH | -
EAR160y: enoyl-[acyl-carrier-protein] reductase (NADPH) (n-C16:0) | trans-Hexadec-2-enoyl-[acyl-carrier protein] + H+ + Nicotinamide adenine dinucleotide phosphate - reduced => Palmitoyl-ACP (n-C16:0ACP) + Nicotinamide adenine dinucleotide phosphate | cytosol | 1.3.1.10 | SF1293 | -
EAR140y: enoyl-[acyl-carrier-protein] reductase (NADPH) (n-C14:0) | trans-Tetradec-2-enoyl-[acyl-carrier protein] + H+ + Nicotinamide adenine dinucleotide phosphate - reduced => Myristoyl-ACP (n-C14:0ACP) + Nicotinamide adenine dinucleotide phosphate | cytosol | 2.3.1.86 | SF1293 | -
EAR120y: enoyl-[acyl-carrier-protein] reductase (NADPH) (n-C12:0) | H+ + Nicotinamide adenine dinucleotide phosphate - reduced + trans-Dodec-2-enoyl-[acyl-carrier protein] => Dodecanoyl-ACP (n-C12:0ACP) + Nicotinamide adenine dinucleotide phosphate | cytosol | 2.3.1.86 | SF1293 | -
EAR100y: enoyl-[acyl-carrier-protein] reductase (NADPH) (n-C10:0) | H+ + trans-Dec-2-enoyl-[acyl-carrier protein] + Nicotinamide adenine dinucleotide phosphate - reduced => Nicotinamide adenine dinucleotide phosphate + Decanoyl-ACP (n-C10:0ACP) | cytosol | 2.3.1.86 | SF1293 | -
T2DECAI: trans-2-decenoyl-ACP isomerase | trans-Dec-2-enoyl-[acyl-carrier protein] <=> cis-dec-3-enoyl-[acyl-carrier protein] (n-C10:1) | cytosol | - | SF0954 | -
3OAS121: 3-oxoacyl-[acyl-carrier-protein] synthase (n-C12:1) | H+ + Malonyl-[acyl-carrier protein] + cis-dec-3-enoyl-[acyl-carrier protein] (n-C10:1) => 3-oxo-cis-dodec-5-enoyl-[acyl-carrier protein] + acyl carrier protein + CO2 | cytosol | 2.3.1.41 | SF2399 | -
3OAR121: 3-oxoacyl-[acyl-carrier-protein] reductase (n-C12:1) | 3-oxo-cis-dodec-5-enoyl-[acyl-carrier protein] + H+ + Nicotinamide adenine dinucleotide phosphate - reduced => (R)-3-hydroxy-cis-dodec-5-enoyl-[acyl-carrier protein] + Nicotinamide adenine dinucleotide phosphate | cytosol | 1.1.1.100 | SF1097 | -
3HAD121: 3-hydroxyacyl-[acyl-carrier-protein] dehydratase (n-C12:1) | (R)-3-hydroxy-cis-dodec-5-enoyl-[acyl-carrier protein] => H2O + trans-3-cis-5-dodecenoyl-[acyl-carrier protein] | cytosol | 4.2.1.61 | SF0170 or SF0954 | -
EAR121x: enoyl-[acyl-carrier-protein] reductase (NADH) (n-C12:1) | H+ + Nicotinamide adenine dinucleotide - reduced + trans-3-cis-5-dodecenoyl-[acyl-carrier protein] => Nicotinamide adenine dinucleotide + cis-dodec-5-enoyl-[acyl-carrier protein] (n-C12:1) | cytosol | 1.3.1.9 | SF1293 | -
3OAS141: 3-oxoacyl-[acyl-carrier-protein] synthase (n-C14:1) | H+ + Malonyl-[acyl-carrier protein] + cis-dodec-5-enoyl-[acyl-carrier protein] (n-C12:1) => acyl carrier protein + CO2 + 3-oxo-cis-myristol-7-eoyl-[acyl-carrier protein] | cytosol | 2.3.1.41 | SF2399 | -
3OAR141: 3-oxoacyl-[acyl-carrier-protein] reductase (n-C14:1) | H+ + Nicotinamide adenine dinucleotide phosphate - reduced + 3-oxo-cis-myristol-7-eoyl-[acyl-carrier protein] => (R)-3-hydroxy-cis-myristol-7-eoyl-[acyl-carrier protein] + Nicotinamide adenine dinucleotide phosphate | cytosol | 1.1.1.100 | SF1097 | -
3HAD141: 3-hydroxyacyl-[acyl-carrier-protein] dehydratase (n-C14:1) | (R)-3-hydroxy-cis-myristol-7-eoyl-[acyl-carrier protein] => trans-3-cis-7-myristoleoyl-[acyl-carrier protein] + H2O | cytosol | 4.2.1.61 | SF0954 or SF0170 | -
EAR141x: enoyl-[acyl-carrier-protein] reductase (NADH) (n-C14:1) | H+ + trans-3-cis-7-myristoleoyl-[acyl-carrier protein] + Nicotinamide adenine dinucleotide - reduced => Nicotinamide adenine dinucleotide + cis-tetradec-7-enoyl-[acyl-carrier protein] (n-C14:1) | cytosol | 1.3.1.9 | SF1293 | -
EAR141y: enoyl-[acyl-carrier-protein] reductase (NADPH) (n-C14:1) | H+ + trans-3-cis-7-myristoleoyl-[acyl-carrier protein] + Nicotinamide adenine dinucleotide phosphate - reduced => cis-tetradec-7-enoyl-[acyl-carrier protein] (n-C14:1) + Nicotinamide adenine dinucleotide phosphate | cytosol | 1.3.1.10 | SF1293 | -
EAR121y: enoyl-[acyl-carrier-protein] reductase (NADPH) (n-C12:1) | H+ + Nicotinamide adenine dinucleotide phosphate - reduced + trans-3-cis-5-dodecenoyl-[acyl-carrier protein] => Nicotinamide adenine dinucleotide phosphate + cis-dodec-5-enoyl-[acyl-carrier protein] (n-C12:1) | cytosol | 1.3.1.10 | SF1293 | -
EAR80y: enoyl-[acyl-carrier-protein] reductase (NADPH) (n-C8:0) | trans-Oct-2-enoyl-[acyl-carrier protein] + H+ + Nicotinamide adenine dinucleotide phosphate - reduced => Octanoyl-ACP (n-C8:0ACP) + Nicotinamide adenine dinucleotide phosphate | cytosol | 2.3.1.86 | SF1293 | -
EAR60y: enoyl-[acyl-carrier-protein] reductase (NADPH) (n-C6:0) | H+ + Nicotinamide adenine dinucleotide phosphate - reduced + trans-Hex-2-enoyl-[acyl-carrier protein] => Nicotinamide adenine dinucleotide phosphate + Hexanoyl-ACP (n-C6:0ACP) | cytosol | 2.3.1.86 | SF1293 | -
EAR40y: enoyl-[acyl-carrier-protein] reductase (NADPH) (n-C4:0) | H+ + But-2-enoyl-[acyl-carrier protein] + Nicotinamide adenine dinucleotide phosphate - reduced => Nicotinamide adenine dinucleotide phosphate + Butyryl-ACP (n-C4:0ACP) | cytosol | 2.3.1.86 | SF1293 | -
ALAALAr: D-alanine-D-alanine ligase (reversible) | 2 D-Alanine + ATP <=> H+ + D-Alanyl-D-alanine + Phosphate + ADP | cytosol | 6.3.2.4 | SF0232 or SF0089 | -
UGMDDS: UDP-N-acetylmuramoyl-L-alanyl-D-glutamyl-meso-2,6-diaminopimeloyl-D-alanyl-D-alanine synthetase | UDP-N-acetylmuramoyl-L-alanyl-D-gamma-glutamyl-meso-2,6-diaminopimelate + D-Alanyl-D-alanine + ATP => H+ + Phosphate + ADP + UDP-N-acetylmuramoyl-L-alanyl-D-glutamyl-meso-2,6-diaminopimeloyl-D-alanyl-D-alanine | cytosol | 6.3.2.10 | SF0083 | -
PAPPT3: phospho-N-acetylmuramoyl-pentapeptide-transferase (meso-2,6-diaminopimelate) | UDP-N-acetylmuramoyl-L-alanyl-D-glutamyl-meso-2,6-diaminopimeloyl-D-alanyl-D-alanine + Undecaprenyl phosphate => UMP + Undecaprenyl-diphospho-N-acetylmuramoyl-L-alanyl-D-glutamyl-meso-2,6-diaminopimeloyl-D-alanyl-D-alanine | cytosol | 2.7.8.13 | SF0084 | -
UAGPT3: UDP-N-acetylglucosamine-N-acetylmuramyl-(pentapeptide)pyrophosphoryl-undecaprenol N-acetylglucosamine transferase | Undecaprenyl-diphospho-N-acetylmuramoyl-L-alanyl-D-glutamyl-meso-2,6-diaminopimeloyl-D-alanyl-D-alanine + UDP-N-acetyl-D-glucosamine => H+ + UDP + Undecaprenyl-diphospho-N-acetylmuramoyl-(N-acetylglucosamine)-L-ala-D-glu-meso-2,6-diaminopimeloyl-D-ala-D-ala | cytosol | 2.4.1.227 | SF0087 | -
FACOAL100t2pp: fatty-acid-CoA ligase (decanoate transport via vectoral Co-A coupling) | H+ [periplasm] + Decanoate (n-C10:0) [periplasm] + ATP [cytosol] + Coenzyme A [cytosol] => H+ [cytosol] + Decanoyl-CoA (n-C10:0CoA) [cytosol] + Diphosphate [cytosol] + AMP [cytosol] | several | - | SF1423 or SF1529 | -
FACOAE100: fatty-acid-CoA thioesterase (decanoate) | Decanoyl-CoA (n-C10:0CoA) + H2O => H+ + Decanoate (n-C10:0) + Coenzyme A | cytosol | 3.1.2.2 | SF0397 | -
FACOAL120t2pp: fatty-acid-CoA ligase (dodecanoate transport via vectoral Co-A coupling) | H+ [periplasm] + ATP [cytosol] + Coenzyme A [cytosol] + Dodecanoate (n-C12:0) [periplasm] => H+ [cytosol] + Dodecanoyl-CoA (n-C12:0CoA) [cytosol] + Diphosphate [cytosol] + AMP [cytosol] | several | - | SF1529 or SF1423 | -
FACOAE120: fatty-acid-CoA thioesterase (dodecanoate) | Dodecanoyl-CoA (n-C12:0CoA) + H2O => H+ + Dodecanoate (n-C12:0) + Coenzyme A | cytosol | 3.1.2.2 | SF0397 | -
FACOAL140t2pp: fatty-acid-CoA ligase (tetradecanoate transport via vectoral Co-A coupling) | tetradecanoate (n-C14:0) [periplasm] + H+ [periplasm] + ATP [cytosol] + Coenzyme A [cytosol] => Tetradecanoyl-CoA (n-C14:0CoA) [cytosol] + Diphosphate [cytosol] + H+ [cytosol] + AMP [cytosol] | several | - | SF1529 or SF1423 | -
FACOAE140: fatty-acid-CoA thioesterase (tetradecanoate) | Tetradecanoyl-CoA (n-C14:0CoA) + H2O => H+ + tetradecanoate (n-C14:0) + Coenzyme A | cytosol | 3.1.2.2 | SF0397 | -
FACOAL141t2pp: fatty-acid-CoA ligase (tetradecenoate transport via vectoral Co-A coupling) | H+ [periplasm] + ATP [cytosol] + Coenzyme A [cytosol] + tetradecenoate (n-C14:1) [periplasm] => H+ [cytosol] + Tetradecenoyl-CoA (n-C14:1CoA) [cytosol] + Diphosphate [cytosol] + AMP [cytosol] | several | - | SF1529 or SF1423 | -
FACOAE141: fatty-acid-CoA thioesterase (tetradecenoate) | H2O + Tetradecenoyl-CoA (n-C14:1CoA) => H+ + tetradecenoate (n-C14:1) + Coenzyme A | cytosol | - | SF0397 | -
FACOAL160t2pp: fatty-acid-CoA ligase (hexadecanoate transport via vectoral Co-A coupling) | H+ [periplasm] + Hexadecanoate (n-C16:0) [periplasm] + ATP [cytosol] + Coenzyme A [cytosol] => Palmitoyl-CoA (n-C16:0CoA) [cytosol] + Diphosphate [cytosol] + H+ [cytosol] + AMP [cytosol] | several | - | SF1529 or SF1423 | -
FACOAE160: fatty-acid-CoA thioesterase (hexadecanoate) | Palmitoyl-CoA (n-C16:0CoA) + H2O => Hexadecanoate (n-C16:0) + H+ + Coenzyme A | cytosol | 3.1.2.2, 3.1.2.22 | SF0397 | -
FACOAL161t2pp: fatty-acid-CoA ligase (hexadecenoate transport via vectoral Co-A coupling) | H+ [periplasm] + ATP [cytosol] + Hexadecenoate (n-C16:1) [periplasm] + Coenzyme A [cytosol] => H+ [cytosol] + Hexadecenoyl-CoA (n-C16:1CoA) [cytosol] + Diphosphate [cytosol] + AMP [cytosol] | several | - | SF1423 or SF1529 | -
FACOAE161: fatty-acid-CoA thioesterase (hexadecenoate) | Hexadecenoyl-CoA (n-C16:1CoA) + H2O => H+ + Hexadecenoate (n-C16:1) + Coenzyme A | cytosol | - | SF0397 | -
FACOAL180t2pp: fatty-acid-CoA ligase (octadecanoate transport via vectoral Co-A coupling) | H+ [periplasm] + octadecanoate (n-C18:0) [periplasm] + ATP [cytosol] + Coenzyme A [cytosol] => H+ [cytosol] + Stearoyl-CoA (n-C18:0CoA) [cytosol] + Diphosphate [cytosol] + AMP [cytosol] | several | - | SF1529 or SF1423 | -
FACOAE180: fatty-acid-CoA thioesterase (octadecanoate) | Stearoyl-CoA (n-C18:0CoA) + H2O => octadecanoate (n-C18:0) + H+ + Coenzyme A | cytosol | 3.1.2.2 | SF0397 | -
FACOAL181t2pp: fatty-acid-CoA ligase (octadecenoate transport via vectoral Co-A coupling) | octadecenoate (n-C18:1) [periplasm] + H+ [periplasm] + ATP [cytosol] + Coenzyme A [cytosol] => H+ [cytosol] + Diphosphate [cytosol] + Octadecenoyl-CoA (n-C18:1CoA) [cytosol] + AMP [cytosol] | several | - | SF1423 or SF1529 | -
FACOAE181: fatty-acid-CoA thioesterase (octadecenoate) | Octadecenoyl-CoA (n-C18:1CoA) + H2O => H+ + octadecenoate (n-C18:1) + Coenzyme A | cytosol | - | SF0397 | -
FACOAL60t2pp: fatty-acid-CoA ligase (hexanoate transport via vectoral Co-A coupling) | Hexanoate (n-C6:0) [periplasm] + H+ [periplasm] + ATP [cytosol] + Coenzyme A [cytosol] => Diphosphate [cytosol] + H+ [cytosol] + Hexanoyl-CoA (n-C6:0CoA) [cytosol] + AMP [cytosol] | several | - | SF1423 or SF1529 | -
FACOAE60: fatty-acid-CoA thioesterase (hexanoate) | Hexanoyl-CoA (n-C6:0CoA) + H2O => H+ + Hexanoate (n-C6:0) + Coenzyme A | cytosol | - | SF0397 | -
FACOAL80t2pp: fatty-acid-CoA ligase (octanoate transport via vectoral Co-A coupling) | H+ [periplasm] + ATP [cytosol] + octanoate (n-C8:0) [periplasm] + Coenzyme A [cytosol] => Octanoyl-CoA (n-C8:0CoA) [cytosol] + H+ [cytosol] + Diphosphate [cytosol] + AMP [cytosol] | several | - | SF1423 or SF1529 | -
FACOAE80: fatty-acid-CoA thioesterase (octanoate) | Octanoyl-CoA (n-C8:0CoA) + H2O => H+ + octanoate (n-C8:0) + Coenzyme A | cytosol | - | SF0397 | -
G1PACT: glucosamine-1-phosphate N-acetyltransferase | Acetyl-CoA + D-Glucosamine 1-phosphate => N-Acetyl-D-glucosamine 1-phosphate + Coenzyme A + H+ | cytosol | 2.3.1.157, 2.3.1.4 | SF3810 | -
UAGDP: UDP-N-acetylglucosamine diphosphorylase | H+ + UTP + N-Acetyl-D-glucosamine 1-phosphate => Diphosphate + UDP-N-acetyl-D-glucosamine | cytosol | 2.7.7.23 | SF3810 | -
ACGAMT: UDP-N-acetylglucosamine:undecaprenylphosphate N-acetylglucosamine -1-phosphate transferase | UDP-N-acetyl-D-glucosamine + Undecaprenyl phosphate => UMP + Undecaprenyl diphospho N-acetyl-glucosamine | cytosol | - | SF3858 | -
ACMAMUT: UDP-N-acetyl-D-mannosaminuronic acid transferase | UDP-N-acetyl-D-mannosaminouronate + Undecaprenyl diphospho N-acetyl-glucosamine => Undecaprenyl-diphospho-N-acetylglucosamine-N-acetylmannosaminuronate + H+ + UDP | cytosol | 2.4.1.180 | SF3869 | -
AADDGT: dTDP-N-4-acetamido-4,6-dideoxy-D-galactose transferase | Undecaprenyl-diphospho-N-acetylglucosamine-N-acetylmannosaminuronate + dTDP-4-acetamido-4,6-dideoxy-D-galactose => H+ + dTDP + Undecaprenyl-diphospho N-acetylglucosamine-N-acetylmannosaminuronate-N-acetamido-4,6-dideoxy-D-galactose | cytosol | 2.4.1.325 | SF3867 | -
UAG2E: UDP-N-acetylglucosamine 2-epimerase | UDP-N-acetyl-D-glucosamine <=> UDP-N-acetyl-D-mannosamine | cytosol | 5.1.3.14 | SF3860 | -
UACMAMO: UDP-N-acetyl-D-mannosamine oxidoreductase | H2O + UDP-N-acetyl-D-mannosamine + 2 Nicotinamide adenine dinucleotide => 3 H+ + 2 Nicotinamide adenine dinucleotide - reduced + UDP-N-acetyl-D-mannosaminouronate | cytosol | 1.1.1.336 | SF3861 | -
UAGCVT: UDP-N-acetylglucosamine 1-carboxyvinyltransferase | Phosphoenolpyruvate + UDP-N-acetyl-D-glucosamine => Phosphate + UDP-N-acetyl-3-O-(1-carboxyvinyl)-D-glucosamine | cytosol | 2.5.1.7 | SF3229 | -
UAPGR: UDP-N-acetylenolpyruvoylglucosamine reductase | H+ + UDP-N-acetyl-3-O-(1-carboxyvinyl)-D-glucosamine + Nicotinamide adenine dinucleotide phosphate - reduced => UDP-N-acetylmuramate + Nicotinamide adenine dinucleotide phosphate | cytosol | 1.3.1.98 | SF4050 | -
UAMAS: UDP-N-acetylmuramoyl-L-alanine synthetase | L-Alanine + UDP-N-acetylmuramate + ATP => UDP-N-acetylmuramoyl-L-alanine + H+ + Phosphate + ADP | cytosol | 6.3.2.8 | SF0088 | -
UAMAGS: UDP-N-acetylmuramoyl-L-alanyl-D-glutamate synthetase | UDP-N-acetylmuramoyl-L-alanine + ATP + D-Glutamate => UDP-N-acetylmuramoyl-L-alanyl-D-glutamate + H+ + Phosphate + ADP | cytosol | 6.3.2.9 | SF0085 | -
UAAGDS: UDP-N-acetylmuramoyl-L-alanyl-D-glutamyl-meso-2,6-diaminopimelate synthetase | UDP-N-acetylmuramoyl-L-alanyl-D-glutamate + ATP + meso-2,6-Diaminoheptanedioate => UDP-N-acetylmuramoyl-L-alanyl-D-gamma-glutamyl-meso-2,6-diaminopimelate + H+ + Phosphate + ADP | cytosol | 6.3.2.13 | SF0082 | -
G1PTT: glucose-1-phosphate thymidylyltransferase | H+ + dTTP + D-Glucose 1-phosphate => Diphosphate + dTDPglucose | cytosol | 2.7.7.24 | SF2102 or SF3863 | -
TDPGDH: dTDPglucose 4,6-dehydratase | dTDPglucose => H2O + dTDP-4-dehydro-6-deoxy-D-glucose | cytosol | 4.2.1.46 | SF3862 or SF2104 | -
TDPAGTA: dTDP-4-amino-4,6-dideoxy-D-glucose transaminase | dTDP-4-dehydro-6-deoxy-D-glucose + L-Glutamate => 2-Oxoglutarate + dTDP-4-amino-4,6-dideoxy-D-galactose | cytosol | 2.6.1.59 | SF3865 | -
TDPADGAT: dTDP-4-amino-4,6-dideoxy-D-glucose acetyltransferase | dTDP-4-amino-4,6-dideoxy-D-galactose + Acetyl-CoA => H+ + Coenzyme A + dTDP-4-acetamido-4,6-dideoxy-D-galactose | cytosol | 2.3.1.210 | SF3864 | -
TDPDRE: dTDP 4 dehydrorhamnose 3 5 epimerase | dTDP-4-dehydro-6-deoxy-D-glucose => dTDP-4-dehydro-6-deoxy-L-mannose | cytosol | 5.1.3.13 | SF2101 | -
TDPDRR: dTDP-4-dehydrorhamnose reductase | H+ + dTDP-4-dehydro-6-deoxy-L-mannose + Nicotinamide adenine dinucleotide phosphate - reduced => dTDP-L-rhamnose + Nicotinamide adenine dinucleotide phosphate | cytosol | 1.1.1.133 | SF2103 | -
GALUi: UTP-glucose-1-phosphate uridylyltransferase (irreversible) | H+ + UTP + D-Glucose 1-phosphate => UDPglucose + Diphosphate | cytosol | 2.7.7.64, 2.7.7.9 | SF1236 | -
GF6PTA: glutamine-fructose-6-phosphate transaminase | D-Fructose 6-phosphate + L-Glutamine => L-Glutamate + D-Glucosamine 6-phosphate | cytosol | 2.6.1.16 | SF3809 | -
PGAMT: phosphoglucosamine mutase | D-Glucosamine 1-phosphate <=> D-Glucosamine 6-phosphate | cytosol | 5.4.2.10 | SF3216 | -
GLUR: glutamate racemase | D-Glutamate <=> L-Glutamate | cytosol | 5.1.1.3 | SF4049 | -
MI1PP: myo-inositol 1-phosphatase | H2O + 1D-myo-Inositol 1-phosphate => Phosphate + myo-Inositol | cytosol | 3.1.3.25 | SF2580 | -
UDCPDP: undecaprenyl-diphosphatase | H2O + Undecaprenyl diphosphate => H+ + Phosphate + Undecaprenyl phosphate | cytosol | - | SF0794 or SF1282 or SF3098 | -
UPLA4NT: Undecaprenyl phosphate 4-amino-4-deoxy L-arabinose synthase | uridine 5''-diphospho-{beta}-4-deoxy-4-amino-L-arabinose + Undecaprenyl phosphate => undecaprenyl phosphate-4-amino-4-deoxy-L-arabinose + UDP | cytosol | - | SF2333 | -
UDCPDPpp: undecaprenyl-diphosphatase (periplasm) | Undecaprenyl diphosphate + H2O => H+ + Phosphate + Undecaprenyl phosphate | periplasm | - | SF1282 or SF3098 or SF0794 | -
GDMANE: GDP-4-dehydro-6-deoxy-D-mannose epimerase | GDP-4-dehydro-6-deoxy-D-mannose => GDP-4-oxo-L-fucose | cytosol | 5 | SF2115 | -
GOFUCR: GDP-4-oxo-L-fucose reductase | H+ + Nicotinamide adenine dinucleotide phosphate - reduced + GDP-4-oxo-L-fucose => GDP-L-fucose + Nicotinamide adenine dinucleotide phosphate | cytosol | 1.1.1.271 | SF2115 | -
GDPMNH: GDP-mannose mannosyl hydrolase | GDP-D-mannose + H2O => H+ + D-Mannose + GDP | cytosol | - | SF2114 | -
GDPMNP: GDP-mannose phyrophosphatase | GDP-D-mannose + H2O => 2 H+ + D-Mannose 1-phosphate + GMP | cytosol | 3.6.1.-, 3.6.1.21 | SF2509 | -
MAN1PT2: mannose-1-phosphate guanylyltransferase (GDP) | H+ + D-Mannose 1-phosphate + GDP => GDP-D-mannose + Phosphate | cytosol | 2.7.7.22 | SF2112 | -
GMAND: GDP-D-mannose dehydratase | GDP-D-mannose => GDP-4-dehydro-6-deoxy-D-mannose + H2O | cytosol | 4.2.1.47 | SF2116 | -